S71_minglc_871_04-11-2021 (andreas-wagner-uzh/community-assembly-2022): Glyoxylate and dicarboxylate metabolism
Organism: an organism or community that the file does not name
8 reactions.
The model file names no subsystems; reactions are grouped by the subsystem or pathway that their identifiers have in BiGG, VMH, KEGG or MetaCyc, so a group may be only a fragment of its pathway.

1. oxalate:oxygen oxidoreductase (R00273)
   O2 + oxa => 2 CO2 + H2O2  (cytosol)

2. (3R)-3-Hydroxybutanoyl-CoA hydro-lyase (R03027)
   (R)-3-Hydroxybutanoyl-CoA <=> H2O + b2coa  (cytosol)

3. (R)-3-Hydroxybutanoyl-CoA:NADP+ oxidoreductase (R01977)
   NADP + (R)-3-Hydroxybutanoyl-CoA <=> NADPH + H+ + aacoa  (cytosol)

4. Formate:NAD+ oxidoreductase (R00519)
   NAD + for => NADH + CO2 + H+  (cytosol)

5. D-Glycerate:NADP+ oxidoreductase (carboxylating) (R01750)
   NADP + CO2 + glyc-R => NADPH + H+ + Oxaloglycolate  (cytosol)

6. Hydroxypyruvate carboxy-lyase (R01393)
   hpyr => CO2 + gcald  (cytosol)

7. D-Glycerate:NAD+ oxidoreductase (carboxylating) (R01749)
   NAD + CO2 + glyc-R => NADH + H+ + Oxaloglycolate  (cytosol)

8. (R,R)-Tartrate epimerase (R02546)
   tartr-L <=> meso-Tartrate  (cytosol)